One subsystem of Lactobacillus salivarius strain JCM 1042 (Tjmoutinho/Lactobacillus), a genome-scale metabolic model of Ligilactobacillus salivarius: 14 reactions and 13 genes.
The model file names no subsystems; reactions are grouped by the subsystem or pathway that their identifiers have in BiGG, VMH, KEGG or MetaCyc, so a group may be only a fragment of its pathway.

1. ATP:D-ribose 5-phosphotransferase, EC 2.7.1.15
   ATP + D-Ribose ⇌ ADP + H+ + ribose-5-phosphate  (cytosol)
   Genes: 1624__SBML_DOT6SBML_DOT__peg_._96

2. ATP:D-ribose-5-phosphate diphosphotransferase, EC 2.7.6.1
   ATP + ribose-5-phosphate ⇌ AMP + H+ + PRPP  (cytosol)
   Genes: 1624__SBML_DOT6SBML_DOT__peg_._1200 or 1624__SBML_DOT6SBML_DOT__peg_._1698

3. D-Ribose 1,5-phosphomutase, EC 5.4.2.2, 5.4.2.7
   Ribose 1-phosphate ⇌ ribose-5-phosphate  (cytosol)
   Genes: 1624__SBML_DOT6SBML_DOT__peg_._870

4. ATP:2-dehydro-3-deoxy-D-gluconate 6-phosphotransferase, EC 2.7.1.178, 2.7.1.45
   ATP + 2-keto-3-deoxygluconate ⇌ ADP + H+ + 2-Keto-3-deoxy-6-phosphogluconate  (cytosol)
   Genes: 1624__SBML_DOT6SBML_DOT__peg_._1174

5. ATP:(R)-glycerate 2-phosphotransferase, EC 2.7.1.-, 2.7.1.165, 2.7.1.31
   ATP + Glycerate ⇌ ADP + H+ + 2-Phospho-D-glycerate  (cytosol)
   Genes: 1624__SBML_DOT6SBML_DOT__peg_._1263

6. Deoxyribokinase, EC 2.7.1.15
   ADP + H+ + deoxyribose-5-phosphate ⇌ ATP + Thyminose  (cytosol)
   Genes: 1624__SBML_DOT6SBML_DOT__peg_._96

7. beta-D-Glucose-6-phosphate:NADP+ 1-oxoreductase, EC 1.1.1.49
   NADP + beta-D-Glucose 6-phosphate ⇌ NADPH + H+ + 6-phospho-D-glucono-1-5-lactone  (cytosol)
   Genes: 1624__SBML_DOT6SBML_DOT__peg_._136

8. 6-Phospho-D-glucono-1,5-lactone lactonohydrolase, EC 3.1.1.31
   H2O + 6-phospho-D-glucono-1-5-lactone → H+ + 6-Phospho-D-gluconate  (cytosol)
   Genes: 1624__SBML_DOT6SBML_DOT__peg_._750

9. 6-Phospho-D-gluconate:NADP+ 2-oxidoreductase (decarboxylating), EC 1.1.1.351, 1.1.1.44
   NADP + 6-Phospho-D-gluconate → NADPH + CO2 + D-Ribulose5-phosphate  (cytosol)
   Genes: 1624__SBML_DOT6SBML_DOT__peg_._316

10. D-Ribulose-5-phosphate 3-epimerase, EC 5.1.3.1
   D-Ribulose5-phosphate ⇌ D-Xylulose5-phosphate  (cytosol)
   Genes: 1624__SBML_DOT6SBML_DOT__peg_._1423 or 1624__SBML_DOT6SBML_DOT__peg_._1162

11. D-Xylulose 5-phosphate D-glyceraldehyde-3-phosphate-lyase (adding phosphate; acetyl-phosphate-forming), EC 4.1.2.22, 4.1.2.9
   Phosphate + D-Xylulose5-phosphate → H2O + Glyceraldehyde3-phosphate + Acetylphosphate  (cytosol)
   Genes: 1624__SBML_DOT6SBML_DOT__peg_._1082

12. sedoheptulose-7-phosphate:D-glyceraldehyde-3-phosphate glyceronetransferase, EC 2.2.1.2
   Glyceraldehyde3-phosphate + Sedoheptulose7-phosphate ⇌ D-fructose-6-phosphate + D-Erythrose4-phosphate  (cytosol)
   Genes: 1624__SBML_DOT6SBML_DOT__peg_._1440

13. Sedoheptulose-7-phosphate:D-glyceraldehyde-3-phosphate glycolaldehyde transferase, EC 2.2.1.1
   Glyceraldehyde3-phosphate + Sedoheptulose7-phosphate → ribose-5-phosphate + D-Xylulose5-phosphate  (cytosol)

14. D-ribose-5-phosphate aldose-ketose-isomerase, EC 5.3.1.6
   D-Ribulose5-phosphate → ribose-5-phosphate  (cytosol)

Subsystem: Pentose phosphate pathway